One subsystem of Path2Models BMID000000141573, a genome-scale metabolic model of Burkholderia mallei (strain ATCC 23344): 8 reactions and 9 genes.
The model assigns no subsystems; reactions are grouped by the KEGG pathway of their KEGG reaction, so a group may be only a fragment of its pathway. Arrows are two-way because the pipeline did not curate directions.

reaction | equation | compartment | EC | gene rule | PMID
ATP:D-glucose 6-phosphotransferase | H(+) + beta-D-glucose 6-phosphate(2-) + ADP ⇌ ATP + D-glucopyranose | intracellular | 2.7.1.1, 2.7.1.2 | BMA2132 | -
1D-myo-Inositol 3-phosphate phosphohydrolase | H2O + 1D-myo-inositol 3-phosphate(2-) ⇌ myo-inositol + phosphate | intracellular | 3.1.3.25 | BMA1664 | -
myo-Inositol:NAD+ 2-oxidoreductase | H(+) + NADH(2-) + 2,4,6/3,5-pentahydroxycyclohexanone ⇌ myo-inositol + NAD(+) | intracellular | 1.1.1.18 | BMA0918 | -
dTDP-6-deoxy-L-talose:NADP+ 4-oxidoreductase | H(+) + dTDP-4-dehydro-6-deoxy-L-mannose(2-) + NADPH ⇌ NADP(+) + dTDP-6-deoxy-beta-L-mannose | intracellular | 1.1.1.133, 1.1.1.134 | BMA1987 | -
dTDP-4-dehydro-6-deoxy-D-glucose 3,5-epimerase | dTDP-4-dehydro-6-deoxy-L-mannose(2-) ⇌ dTDP-4-dehydro-6-deoxy-alpha-D-glucose | intracellular | 5.1.3.13 | BMA1988 | -
dTDPglucose 4,6-hydro-lyase | H2O + dTDP-4-dehydro-6-deoxy-alpha-D-glucose ⇌ dTDP-alpha-D-glucose | intracellular | 4.2.1.46 | BMA1990 or BMAA1978 | -
dTTP:alpha-D-glucose-1-phosphate thymidylyltransferase | H(+) + diphosphate(3-) + dTDP-alpha-D-glucose ⇌ H(+) + dTTP(3-) + alpha-D-glucose 1-phosphate(2-) | intracellular | 2.7.7.24, 2.7.7.33 | BMA1989 | -
alpha-D-Glucose 1-phosphate 1,6-phosphomutase | beta-D-glucose 6-phosphate(2-) ⇌ alpha-D-glucose 1-phosphate(2-) | intracellular | 5.4.2.2, 5.4.2.5 | BMA2191 | -

Genes: BMA2132, BMA1664, BMA1987, BMA1988, BMA1990, BMAA1978, BMA1989, BMA2191, BMA0918

Subsystem: Streptomycin biosynthesis